Riboflavin metabolism in Homo sapiens
Subsystem of blankName (saracardoso/Metabolic_Models), a genome-scale metabolic model of Homo sapiens. It holds 6 reactions and 13 genes.

- FAD + H2O → AMP + FMN + 2 H+ in the cytosol. MAR06509 (EC 3.6.1.9, 3.6.1.18), encoded by ENPP3 or ENPP1. PMID 11579996, 11946484, 1315502, 5636362, 8881717, 9211338. Closed in the default model.
- FMN + H2O → Pi + riboflavin in the cytosol. MAR06507 (EC 3.1.3.2), encoded by ACP3 or ACP5 or ACP4 or ACP1 or PXYLP1 or ACP6 or ACP7. PMID 12623014, 14630025. Closed in the default model.
- ATP + riboflavin → ADP + FMN + H+ in the cytosol. MAR06506 (EC 2.7.1.26), encoded by RFK. PMID 12623014, 14630025.
- ATP + FMN + H+ → FAD + PPi in the cytosol. MAR06508 (EC 2.7.7.2), encoded by FLAD1 or LENEP. PMID 16643857, 2157358, 6298797.
- FAD + H+ + NADH → FADH2 + NAD+ in the cytosol. MAR06510 (EC 1.5.1.38), no gene assigned. PMID 10620517. Closed in the default model.
- FAD + H+ + NADPH → FADH2 + NADP+ in the cytosol. MAR06511 (EC 1.5.1.30), encoded by BLVRB. PMID 10620517.